# Biosynthesis of secondary metabolites - Clavispora lusitaniae ATCC 42720 (part 1 of 3)
KEGG pathway clu01110
Organism: Clavispora lusitaniae ATCC 42720 (Eukaryotes > Fungi > Ascomycetes > Pichiomycetes)
Projected from a reference pathway through KEGG orthologs, so not all of it need apply to this organism.
Class: Pathway map

Ergocalciferol biosynthesis, FPP => ergosterol/ergocalciferol (module M00102, complete in this genome)
(1) trans,trans-Farnesyl diphosphate <=> Presqualene diphosphate. 2 trans,trans-Farnesyl diphosphate <=> Diphosphate + Presqualene diphosphate (R00702, EC 2.5.1.21). Catalysed by farnesyl-diphosphate farnesyltransferase: CLUG_00485.
(2) Presqualene diphosphate <=> Squalene. Presqualene diphosphate + NADPH + H+ <=> Diphosphate + Squalene + NADP+ (R02872, EC 2.5.1.21). Catalysed by farnesyl-diphosphate farnesyltransferase: CLUG_00485.
(3) Squalene <=> (S)-2,3-Epoxysqualene. Squalene + Oxygen + [Reduced NADPH---hemoprotein reductase] <=> (S)-2,3-Epoxysqualene + [Oxidized NADPH---hemoprotein reductase] + H2O (R02874, EC 1.14.14.17). Catalysed by squalene monooxygenase: CLUG_01944.
(4) (S)-2,3-Epoxysqualene <=> Lanosterol (R03199, EC 5.4.99.7). Catalysed by lanosterol synthase: CLUG_00911.
(5) Lanosterol <=> 4,4-Dimethyl-5alpha-cholesta-8,14,24-trien-3beta-ol. Lanosterol + 3 [Reduced NADPH---hemoprotein reductase] + 3 Oxygen <=> 4,4-Dimethyl-5alpha-cholesta-8,14,24-trien-3beta-ol + Formate + 3 [Oxidized NADPH---hemoprotein reductase] + 4 H2O (R05640, EC 1.14.14.154). Catalysed by sterol 14alpha-demethylase: CLUG_04932.
(6) 4,4-Dimethyl-5alpha-cholesta-8,14,24-trien-3beta-ol <=> 14-Demethyllanosterol. 14-Demethyllanosterol + NADP+ <=> 4,4-Dimethyl-5alpha-cholesta-8,14,24-trien-3beta-ol + NADPH + H+ (R05639, EC 1.3.1.70). Catalysed by Delta14-sterol reductase: CLUG_03122.
(7) 14-Demethyllanosterol <=> 4alpha-Methylzymosterol-4-carboxylate. 14-Demethyllanosterol + 6 Ferrocytochrome b5 + 3 Oxygen + 6 H+ <=> 4alpha-Methylzymosterol-4-carboxylate + 6 Ferricytochrome b5 + 4 H2O (R07509, EC 1.14.18.9). Catalysed by methylsterol monooxygenase: CLUG_00377, CLUG_02113.
(8) 4alpha-Methylzymosterol-4-carboxylate <=> 3-Keto-4-methylzymosterol. 4alpha-Methylzymosterol-4-carboxylate + NADP+ <=> 3-Keto-4-methylzymosterol + NADPH + H+ + CO2 (R07494, EC 1.1.1.170). Catalysed by sterol-4alpha-carboxylate 3-dehydrogenase (decarboxylating): CLUG_01042.
(9) 3-Keto-4-methylzymosterol <=> 4alpha-Methylzymosterol. 3-Keto-4-methylzymosterol + NADPH + H+ <=> 4alpha-Methylzymosterol + NADP+ (R07495, EC 1.1.1.270). Catalysed by 3-keto steroid reductase: CLUG_05409.
(10) 4alpha-Methylzymosterol <=> 4alpha-Carboxy-5alpha-cholesta-8,24-dien-3beta-ol. 4alpha-Methylzymosterol + 6 Ferrocytochrome b5 + 3 Oxygen + 6 H+ <=> 4alpha-Carboxy-5alpha-cholesta-8,24-dien-3beta-ol + 6 Ferricytochrome b5 + 4 H2O (R12403, EC 1.14.18.9). Catalysed by methylsterol monooxygenase: CLUG_00377, CLUG_02113.
(11) 4alpha-Carboxy-5alpha-cholesta-8,24-dien-3beta-ol <=> Zymosterone. 4alpha-Carboxy-5alpha-cholesta-8,24-dien-3beta-ol + NADP+ <=> Zymosterone + NADPH + H+ + CO2 (R12404, EC 1.1.1.170). Catalysed by sterol-4alpha-carboxylate 3-dehydrogenase (decarboxylating): CLUG_01042.
(12) Zymosterone <=> Zymosterol. Zymosterone + NADPH + H+ <=> Zymosterol + NADP+ (R12405, EC 1.1.1.270). Catalysed by 3-keto steroid reductase: CLUG_05409.
(13) Zymosterol <=> Fecosterol. S-Adenosyl-L-methionine + Zymosterol <=> S-Adenosyl-L-homocysteine + Fecosterol (R04427, EC 2.1.1.41). Catalysed by sterol 24-C-methyltransferase: CLUG_02673.
(14) Fecosterol <=> Episterol (R07497). Catalysed by C-8 sterol isomerase: CLUG_00970.
(15) Episterol <=> 5-Dehydroepisterol. Episterol + 2 Ferrocytochrome b5 + Oxygen + 2 H+ <=> 5-Dehydroepisterol + 2 Ferricytochrome b5 + 2 H2O (R07491, EC 1.14.19.20). Catalysed by Delta7-sterol 5-desaturase: CLUG_05120.
(16) 5-Dehydroepisterol <=> Ergosta-5,7,22,24(28)-tetraen-3beta-ol. 5-Dehydroepisterol + NADPH + H+ + Oxygen <=> Ergosta-5,7,22,24(28)-tetraen-3beta-ol + NADP+ + 2 H2O (R07506, EC 1.14.19.41). Catalysed by sterol 22-desaturase: CLUG_04246.
(17) Ergosta-5,7,22,24(28)-tetraen-3beta-ol <=> Ergosterol. Ergosterol + NADP+ <=> Ergosta-5,7,22,24(28)-tetraen-3beta-ol + NADPH + H+ (R05641, EC 1.3.1.71). Catalysed by Delta24(24(1))-sterol reductase: CLUG_01341.
(18) Ergosterol => Vitamin D2. Ergosterol + hn <=> Vitamin D2 (R03677). Non-enzymatic.

Valine/isoleucine biosynthesis, pyruvate => valine / 2-oxobutanoate => isoleucine (module M00019, complete in this genome)
(1) Pyruvate <=> (S)-2-Acetolactate. (S)-2-Acetolactate + CO2 <=> 2 Pyruvate (R00226, EC 2.2.1.6). Catalysed by acetolactate synthase I/II/III large subunit: CLUG_02660; acetolactate synthase I/III small subunit: CLUG_01967.
(2) (S)-2-Acetolactate <=> 3-Hydroxy-3-methyl-2-oxobutanoic acid (R05071, EC 1.1.1.86). Catalysed by ketol-acid reductoisomerase: CLUG_01479.
(3) 3-Hydroxy-3-methyl-2-oxobutanoic acid <=> (R)-2,3-Dihydroxy-3-methylbutanoate. (R)-2,3-Dihydroxy-3-methylbutanoate + NADP+ <=> 3-Hydroxy-3-methyl-2-oxobutanoic acid + NADPH + H+ (R04440, EC 1.1.1.86). Catalysed by ketol-acid reductoisomerase: CLUG_01479.
Alternative to steps 2-3: (S)-2-Acetolactate => (R)-2,3-Dihydroxy-3-methylbutanoate. (R)-2,3-Dihydroxy-3-methylbutanoate + NADP+ <=> (S)-2-Acetolactate + NADPH + H+ (R04439, EC 1.1.1.86). Catalysed by ketol-acid reductoisomerase: CLUG_01479.
(4) (R)-2,3-Dihydroxy-3-methylbutanoate <=> 3-Methyl-2-oxobutanoic acid. (R)-2,3-Dihydroxy-3-methylbutanoate <=> 3-Methyl-2-oxobutanoic acid + H2O (R04441, EC 4.2.1.9). Catalysed by dihydroxy-acid dehydratase: CLUG_01217.
(5) 3-Methyl-2-oxobutanoic acid <=> L-Valine. L-Valine + 2-Oxoglutarate <=> 3-Methyl-2-oxobutanoic acid + L-Glutamate (R01214, EC 2.6.1.42). Catalysed by branched-chain amino acid aminotransferase: CLUG_00446.
(6) New starting compound: 2-Oxobutanoate <=> (S)-2-Aceto-2-hydroxybutanoate. Pyruvate + 2-Oxobutanoate <=> (S)-2-Aceto-2-hydroxybutanoate + CO2 (R08648, EC 2.2.1.6). Catalysed by acetolactate synthase I/II/III large subunit: CLUG_02660; acetolactate synthase I/III small subunit: CLUG_01967.
(7) (S)-2-Aceto-2-hydroxybutanoate <=> (R)-3-Hydroxy-3-methyl-2-oxopentanoate (R05069, EC 1.1.1.86). Catalysed by ketol-acid reductoisomerase: CLUG_01479.
(8) (R)-3-Hydroxy-3-methyl-2-oxopentanoate <=> (R)-2,3-Dihydroxy-3-methylpentanoate. (R)-2,3-Dihydroxy-3-methylpentanoate + NADP+ <=> (R)-3-Hydroxy-3-methyl-2-oxopentanoate + NADPH + H+ (R05068, EC 1.1.1.86). Catalysed by ketol-acid reductoisomerase: CLUG_01479.
(9) (R)-2,3-Dihydroxy-3-methylpentanoate <=> (S)-3-Methyl-2-oxopentanoic acid. (R)-2,3-Dihydroxy-3-methylpentanoate <=> (S)-3-Methyl-2-oxopentanoic acid + H2O (R05070, EC 4.2.1.9). Catalysed by dihydroxy-acid dehydratase: CLUG_01217.
(10) (S)-3-Methyl-2-oxopentanoic acid <=> L-Isoleucine. L-Isoleucine + 2-Oxoglutarate <=> (S)-3-Methyl-2-oxopentanoic acid + L-Glutamate (R02199, EC 2.6.1.42). Catalysed by branched-chain amino acid aminotransferase: CLUG_00446.

Histidine biosynthesis, PRPP => histidine (module M00026, complete in this genome)
(1) 5-Phospho-alpha-D-ribose 1-diphosphate <=> 1-(5-Phospho-D-ribosyl)-ATP. 1-(5-Phospho-D-ribosyl)-ATP + Diphosphate <=> ATP + 5-Phospho-alpha-D-ribose 1-diphosphate (R01071, EC 2.4.2.17). Catalysed by ATP phosphoribosyltransferase: CLUG_02145.
(2) 1-(5-Phospho-D-ribosyl)-ATP <=> Phosphoribosyl-AMP. 1-(5-Phospho-D-ribosyl)-ATP + H2O <=> Phosphoribosyl-AMP + Diphosphate (R04035, EC 3.6.1.31). Catalysed by phosphoribosyl-ATP pyrophosphohydrolase / phosphoribosyl-AMP cyclohydrolase / histidinol dehydrogenase: CLUG_05130.
(3) Phosphoribosyl-AMP <=> 5-(5-Phospho-D-ribosylaminoformimino)-1-(5-phosphoribosyl)-imidazole-4-carboxamide. Phosphoribosyl-AMP + H2O <=> 5-(5-Phospho-D-ribosylaminoformimino)-1-(5-phosphoribosyl)-imidazole-4-carboxamide (R04037, EC 3.5.4.19). Catalysed by phosphoribosyl-ATP pyrophosphohydrolase / phosphoribosyl-AMP cyclohydrolase / histidinol dehydrogenase: CLUG_05130.
(4) 5-(5-Phospho-D-ribosylaminoformimino)-1-(5-phosphoribosyl)-imidazole-4-carboxamide <=> N-(5'-Phospho-D-1'-ribulosylformimino)-5-amino-1-(5''-phospho-D-ribosyl)-4-imidazolecarboxamide (R04640, EC 5.3.1.16). Catalysed by phosphoribosylformimino-5-aminoimidazole carboxamide ribotide isomerase: CLUG_00874.
(5) N-(5'-Phospho-D-1'-ribulosylformimino)-5-amino-1-(5''-phospho-D-ribosyl)-4-imidazolecarboxamide <=> D-erythro-1-(Imidazol-4-yl)glycerol 3-phosphate. N-(5'-Phospho-D-1'-ribulosylformimino)-5-amino-1-(5''-phospho-D-ribosyl)-4-imidazolecarboxamide + L-Glutamine <=> D-erythro-1-(Imidazol-4-yl)glycerol 3-phosphate + 1-(5'-Phosphoribosyl)-5-amino-4-imidazolecarboxamide + L-Glutamate (R04558, EC 4.3.2.10). Catalysed by imidazole glycerol-phosphate synthase: CLUG_00518.
(6) D-erythro-1-(Imidazol-4-yl)glycerol 3-phosphate <=> 3-(Imidazol-4-yl)-2-oxopropyl phosphate. D-erythro-1-(Imidazol-4-yl)glycerol 3-phosphate <=> 3-(Imidazol-4-yl)-2-oxopropyl phosphate + H2O (R03457, EC 4.2.1.19). Catalysed by imidazoleglycerol-phosphate dehydratase: CLUG_00045.
(7) 3-(Imidazol-4-yl)-2-oxopropyl phosphate <=> L-Histidinol phosphate. L-Histidinol phosphate + 2-Oxoglutarate <=> 3-(Imidazol-4-yl)-2-oxopropyl phosphate + L-Glutamate (R03243, EC 2.6.1.9). Catalysed by histidinol-phosphate aminotransferase: CLUG_00256.
(8) L-Histidinol phosphate <=> L-Histidinol. L-Histidinol phosphate + H2O <=> L-Histidinol + Orthophosphate (R03013, EC 3.1.3.15). Catalysed by histidinol-phosphatase (PHP family): CLUG_01666.
(9) L-Histidinol <=> L-Histidinal. L-Histidinol + NAD+ <=> L-Histidinal + NADH + H+ (R03012, EC 1.1.1.23). Catalysed by phosphoribosyl-ATP pyrophosphohydrolase / phosphoribosyl-AMP cyclohydrolase / histidinol dehydrogenase: CLUG_05130.
(10) L-Histidinal <=> L-Histidine. L-Histidinal + H2O + NAD+ <=> L-Histidine + NADH + H+ (R01163, EC 1.1.1.23). Catalysed by phosphoribosyl-ATP pyrophosphohydrolase / phosphoribosyl-AMP cyclohydrolase / histidinol dehydrogenase: CLUG_05130.

Heme biosynthesis, animals and fungi, glycine => heme (module M00868, complete in this genome)
(1) Glycine <=> 5-Aminolevulinate. Succinyl-CoA + Glycine <=> 5-Aminolevulinate + CoA + CO2 (R00830, EC 2.3.1.37). Catalysed by 5-aminolevulinate synthase: CLUG_03673.
(2) 5-Aminolevulinate <=> Porphobilinogen. 2 5-Aminolevulinate <=> Porphobilinogen + 2 H2O (R00036, EC 4.2.1.24). Catalysed by porphobilinogen synthase: CLUG_01887.
(3) Porphobilinogen <=> Hydroxymethylbilane. 4 Porphobilinogen + H2O <=> Hydroxymethylbilane + 4 Ammonia (R00084, EC 2.5.1.61). Catalysed by hydroxymethylbilane synthase: CLUG_05121.
(4) Hydroxymethylbilane <=> Uroporphyrinogen III. Hydroxymethylbilane <=> Uroporphyrinogen III + H2O (R03165, EC 4.2.1.75). Catalysed by uroporphyrinogen-III synthase: CLUG_00610.
(5) Uroporphyrinogen III <=> Coproporphyrinogen III. Uroporphyrinogen III <=> Coproporphyrinogen III + 4 CO2 (R03197, EC 4.1.1.37). Catalysed by uroporphyrinogen decarboxylase: CLUG_04862.
(6) Coproporphyrinogen III <=> Protoporphyrinogen IX. Coproporphyrinogen III + Oxygen <=> Protoporphyrinogen IX + 2 CO2 + 2 H2O (R03220, EC 1.3.3.3). Catalysed by coproporphyrinogen III oxidase: CLUG_04597.
(7) Protoporphyrinogen IX <=> Protoporphyrin. Protoporphyrinogen IX + 3 Oxygen <=> Protoporphyrin + 3 Hydrogen peroxide (R03222, EC 1.3.3.4). Catalysed by protoporphyrinogen/coproporphyrinogen III oxidase: CLUG_03853.
(8) Protoporphyrin <=> Heme. Protoporphyrin + Fe2+ <=> Heme + 2 H+ (R00310, EC 4.98.1.1). Catalysed by protoporphyrin/coproporphyrin ferrochelatase: CLUG_04618.

Shikimate pathway, phosphoenolpyruvate + erythrose-4P => chorismate (module M00022, complete in this genome)
(1) Phosphoenolpyruvate + D-Erythrose 4-phosphate <=> 2-Dehydro-3-deoxy-D-arabino-heptonate 7-phosphate. Phosphoenolpyruvate + D-Erythrose 4-phosphate + H2O <=> 2-Dehydro-3-deoxy-D-arabino-heptonate 7-phosphate + Orthophosphate (R01826, EC 2.5.1.54). Catalysed by 3-deoxy-7-phosphoheptulonate synthase: CLUG_00321, CLUG_00530.
(2) 2-Dehydro-3-deoxy-D-arabino-heptonate 7-phosphate <=> 3-Dehydroquinate. 2-Dehydro-3-deoxy-D-arabino-heptonate 7-phosphate <=> 3-Dehydroquinate + Orthophosphate (R03083, EC 4.2.3.4). Catalysed by pentafunctional AROM polypeptide: CLUG_04813.
(3) 3-Dehydroquinate <=> 3-Dehydroshikimate. 3-Dehydroquinate <=> 3-Dehydroshikimate + H2O (R03084, EC 4.2.1.10). Catalysed by 3-dehydroquinate dehydratase II: CLUG_05809; pentafunctional AROM polypeptide: CLUG_04813.
(4) 3-Dehydroshikimate <=> Shikimate. Shikimate + NADP+ <=> 3-Dehydroshikimate + NADPH + H+ (R02413, EC 1.1.1.25). Catalysed by pentafunctional AROM polypeptide: CLUG_04813.
(5) Shikimate <=> Shikimate 3-phosphate. ATP + Shikimate <=> ADP + Shikimate 3-phosphate (R02412, EC 2.7.1.71). Catalysed by pentafunctional AROM polypeptide: CLUG_04813.
(6) Shikimate 3-phosphate <=> 5-O-(1-Carboxyvinyl)-3-phosphoshikimate. Phosphoenolpyruvate + Shikimate 3-phosphate <=> Orthophosphate + 5-O-(1-Carboxyvinyl)-3-phosphoshikimate (R03460, EC 2.5.1.19). Catalysed by pentafunctional AROM polypeptide: CLUG_04813.
(7) 5-O-(1-Carboxyvinyl)-3-phosphoshikimate <=> Chorismate. 5-O-(1-Carboxyvinyl)-3-phosphoshikimate <=> Chorismate + Orthophosphate (R01714, EC 4.2.3.5). Catalysed by chorismate synthase: CLUG_01491.

C5 isoprenoid biosynthesis, mevalonate pathway (module M00095, complete in this genome)
(1) Acetyl-CoA <=> Acetoacetyl-CoA. 2 Acetyl-CoA <=> CoA + Acetoacetyl-CoA (R00238, EC 2.3.1.16, 2.3.1.9). Catalysed by acetyl-CoA C-acetyltransferase: CLUG_05112; acetyl-CoA acyltransferase 1: CLUG_04882.
(2) Acetoacetyl-CoA + Acetyl-CoA <=> (S)-3-Hydroxy-3-methylglutaryl-CoA. (S)-3-Hydroxy-3-methylglutaryl-CoA + CoA <=> Acetyl-CoA + H2O + Acetoacetyl-CoA (R01978, EC 2.3.3.10). Catalysed by hydroxymethylglutaryl-CoA synthase: CLUG_02734.
(3) (S)-3-Hydroxy-3-methylglutaryl-CoA <=> (R)-Mevalonate. (R)-Mevalonate + CoA + 2 NADP+ <=> (S)-3-Hydroxy-3-methylglutaryl-CoA + 2 NADPH + 2 H+ (R02082, EC 1.1.1.34). Catalysed by hydroxymethylglutaryl-CoA reductase (NADPH): CLUG_04490.
(4) (R)-Mevalonate <=> (R)-5-Phosphomevalonate. ATP + (R)-Mevalonate <=> ADP + (R)-5-Phosphomevalonate (R02245, EC 2.7.1.36). Catalysed by mevalonate kinase: CLUG_05514.
(5) (R)-5-Phosphomevalonate <=> (R)-5-Diphosphomevalonate. ATP + (R)-5-Phosphomevalonate <=> ADP + (R)-5-Diphosphomevalonate (R03245, EC 2.7.4.2). Catalysed by phosphomevalonate kinase: CLUG_05024.
(6) (R)-5-Diphosphomevalonate <=> Isopentenyl diphosphate. ATP + (R)-5-Diphosphomevalonate <=> ADP + Orthophosphate + Isopentenyl diphosphate + CO2 (R01121, EC 4.1.1.33). Catalysed by diphosphomevalonate decarboxylase: CLUG_03454.
(7) Isopentenyl diphosphate <=> Dimethylallyl diphosphate (R01123, EC 5.3.3.2). Catalysed by isopentenyl-diphosphate Delta-isomerase: CLUG_04976.

Tryptophan biosynthesis, chorismate => tryptophan (module M00023, complete in this genome)
(1) Chorismate <=> Anthranilate. Chorismate + Ammonia <=> Anthranilate + Pyruvate + H2O (R00985, EC 4.1.3.27). Catalysed by anthranilate synthase / indole-3-glycerol phosphate synthase: CLUG_00556; anthranilate synthase component I: CLUG_00390. Alternatively: Chorismate + L-Glutamine <=> Anthranilate + Pyruvate + L-Glutamate (R00986, EC 4.1.3.27). Catalysed by anthranilate synthase / indole-3-glycerol phosphate synthase: CLUG_00556; anthranilate synthase component I: CLUG_00390.
(2) Anthranilate <=> N-(5-Phospho-D-ribosyl)anthranilate. N-(5-Phospho-D-ribosyl)anthranilate + Diphosphate <=> Anthranilate + 5-Phospho-alpha-D-ribose 1-diphosphate (R01073, EC 2.4.2.18). Catalysed by anthranilate phosphoribosyltransferase: CLUG_02990.
(3) N-(5-Phospho-D-ribosyl)anthranilate <=> 1-(2-Carboxyphenylamino)-1-deoxy-D-ribulose 5-phosphate (R03509, EC 5.3.1.24). Catalysed by phosphoribosylanthranilate isomerase: CLUG_03448.
(4) 1-(2-Carboxyphenylamino)-1-deoxy-D-ribulose 5-phosphate <=> Indoleglycerol phosphate. 1-(2-Carboxyphenylamino)-1-deoxy-D-ribulose 5-phosphate <=> Indoleglycerol phosphate + CO2 + H2O (R03508, EC 4.1.1.48). Catalysed by anthranilate synthase / indole-3-glycerol phosphate synthase: CLUG_00556.
(5) Indoleglycerol phosphate <=> L-Tryptophan. L-Serine + Indoleglycerol phosphate <=> L-Tryptophan + D-Glyceraldehyde 3-phosphate + H2O (R02722, EC 4.2.1.20). Catalysed by tryptophan synthase: CLUG_01383.

Glyoxylate cycle (module M00012, complete in this genome)
(1) Acetyl-CoA + Oxaloacetate <=> Citrate. Citrate + CoA <=> Acetyl-CoA + H2O + Oxaloacetate (R00351, EC 2.3.3.1). Catalysed by citrate synthase: CLUG_03965.
(2) Citrate <=> cis-Aconitate. Citrate <=> cis-Aconitate + H2O (R01325, EC 4.2.1.3). Catalysed by aconitate hydratase: CLUG_01001.
(3) cis-Aconitate <=> Isocitrate. Isocitrate <=> cis-Aconitate + H2O (R01900, EC 4.2.1.3). Catalysed by aconitate hydratase: CLUG_01001.
(4) Isocitrate <=> Glyoxylate. Isocitrate <=> Succinate + Glyoxylate (R00479, EC 4.1.3.1). Catalysed by isocitrate/methylisocitrate lyase: CLUG_01411.
(5) Acetyl-CoA + Glyoxylate <=> (S)-Malate. (S)-Malate + CoA <=> Acetyl-CoA + H2O + Glyoxylate (R00472, EC 2.3.3.9). Catalysed by malate synthase: CLUG_01275, CLUG_02817.
(6) (S)-Malate <=> Oxaloacetate. (S)-Malate + NAD+ <=> Oxaloacetate + NADH + H+ (R00342, EC 1.1.1.37). Catalysed by malate dehydrogenase: CLUG_04330, CLUG_04354, CLUG_05128.

Threonine biosynthesis, aspartate => homoserine => threonine (module M00018, complete in this genome)
(1) L-Aspartate <=> 4-Phospho-L-aspartate. ATP + L-Aspartate <=> ADP + 4-Phospho-L-aspartate (R00480, EC 2.7.2.4). Catalysed by aspartate kinase: CLUG_04495.
(2) 4-Phospho-L-aspartate <=> L-Aspartate 4-semialdehyde. L-Aspartate 4-semialdehyde + Orthophosphate + NADP+ <=> 4-Phospho-L-aspartate + NADPH + H+ (R02291, EC 1.2.1.11). Catalysed by aspartate-semialdehyde dehydrogenase: CLUG_00137.
(3) L-Aspartate 4-semialdehyde <=> L-Homoserine. L-Homoserine + NAD+ <=> L-Aspartate 4-semialdehyde + NADH + H+ (R01773, EC 1.1.1.3). Catalysed by homoserine dehydrogenase: CLUG_01603. Alternatively: L-Homoserine + NADP+ <=> L-Aspartate 4-semialdehyde + NADPH + H+ (R01775, EC 1.1.1.3). Catalysed by homoserine dehydrogenase: CLUG_01603.
(4) L-Homoserine <=> O-Phospho-L-homoserine. ATP + L-Homoserine <=> ADP + O-Phospho-L-homoserine (R01771, EC 2.7.1.39). Catalysed by homoserine kinase: CLUG_04933.
(5) O-Phospho-L-homoserine <=> L-Threonine. O-Phospho-L-homoserine + H2O <=> L-Threonine + Orthophosphate (R01466, EC 4.2.3.1). Catalysed by threonine synthase: CLUG_03293.

Leucine biosynthesis, 2-oxoisovalerate => 2-oxoisocaproate (module M00432, complete in this genome)
(1) 3-Methyl-2-oxobutanoic acid + Acetyl-CoA <=> alpha-Isopropylmalate. alpha-Isopropylmalate + CoA <=> Acetyl-CoA + 3-Methyl-2-oxobutanoic acid + H2O (R01213, EC 2.3.3.13). Catalysed by 2-isopropylmalate synthase: CLUG_00506, CLUG_03441.
(2) alpha-Isopropylmalate <=> (2R,3S)-3-Isopropylmalate. alpha-Isopropylmalate <=> 2-Isopropylmaleate + H2O (R03968, EC 4.2.1.33). Catalysed by 3-isopropylmalate dehydratase: CLUG_05286. Then: (2R,3S)-3-Isopropylmalate <=> 2-Isopropylmaleate + H2O (R04001, EC 4.2.1.33). Catalysed by 3-isopropylmalate dehydratase: CLUG_05286.
(3) (2R,3S)-3-Isopropylmalate => 4-Methyl-2-oxopentanoate. (2R,3S)-3-Isopropylmalate + NAD+ <=> (2S)-2-Isopropyl-3-oxosuccinate + NADH + H+ (R04426, EC 1.1.1.85). Catalysed by 3-isopropylmalate dehydrogenase: CLUG_05354. Then: 4-Methyl-2-oxopentanoate + CO2 <=> (2S)-2-Isopropyl-3-oxosuccinate (R01652). Non-enzymatic.

Phenylalanine biosynthesis, chorismate => phenylpyruvate => phenylalanine (module M00024, complete in this genome)
(1) Chorismate <=> Prephenate (R01715, EC 5.4.99.5). Catalysed by chorismate mutase: CLUG_02901.
(2) Prephenate <=> Phenylpyruvate. Prephenate <=> Phenylpyruvate + H2O + CO2 (R01373, EC 4.2.1.51). Catalysed by prephenate dehydratase: CLUG_04213.
(3) Phenylpyruvate <=> L-Phenylalanine. L-Phenylalanine + 2-Oxoglutarate <=> Phenylpyruvate + L-Glutamate (R00694, EC 2.6.1.1, 2.6.1.5, 2.6.1.57, 2.6.1.9). Catalysed by histidinol-phosphate aminotransferase: CLUG_00256; aromatic amino acid aminotransferase I / 2-aminoadipate transaminase: CLUG_00783; aromatic amino acid aminotransferase II: CLUG_04493; aspartate aminotransferase, cytoplasmic: CLUG_01486, CLUG_04333; aspartate aminotransferase, mitochondrial: CLUG_00422.

C10-C20 isoprenoid biosynthesis, non-plant eukaryotes (module M00367, complete in this genome)
(1) Dimethylallyl diphosphate + Isopentenyl diphosphate <=> Geranyl diphosphate. Dimethylallyl diphosphate + Isopentenyl diphosphate <=> Diphosphate + Geranyl diphosphate (R01658, EC 2.5.1.1). Catalysed by farnesyl diphosphate synthase: CLUG_02611; geranylgeranyl diphosphate synthase, type III: CLUG_05935.
(2) Geranyl diphosphate + Isopentenyl diphosphate <=> trans,trans-Farnesyl diphosphate. Geranyl diphosphate + Isopentenyl diphosphate <=> Diphosphate + trans,trans-Farnesyl diphosphate (R02003, EC 2.5.1.10). Catalysed by farnesyl diphosphate synthase: CLUG_02611; geranylgeranyl diphosphate synthase, type III: CLUG_05935.
(3) trans,trans-Farnesyl diphosphate + Isopentenyl diphosphate <=> Geranylgeranyl diphosphate. trans,trans-Farnesyl diphosphate + Isopentenyl diphosphate <=> Diphosphate + Geranylgeranyl diphosphate (R02061, EC 2.5.1.29). Catalysed by geranylgeranyl diphosphate synthase, type III: CLUG_05935.

Photorespiration (module M00532, partly present)
(1) D-Ribulose 1,5-bisphosphate <=> 2-Phosphoglycolate + 3-Phospho-D-glycerate. Reaction R03140. No gene is listed for this step.
(2) 2-Phosphoglycolate <=> Glycolate. Reaction R01334. No gene is listed for this step.
(3) Glycolate + Oxygen <=> Glyoxylate + Hydrogen peroxide. Reaction R00475. No gene is listed for this step.
(4) Hydrogen peroxide <=> Oxygen. 2 Hydrogen peroxide <=> Oxygen + 2 H2O (R00009, EC 1.11.1.6). Catalysed by catalase: CLUG_04072, CLUG_05766.
(5) From the product of step 3: Glyoxylate + L-Glutamate <=> 2-Oxoglutarate + Glycine. Glycine + 2-Oxoglutarate <=> Glyoxylate + L-Glutamate (R00372, EC 2.6.1.44). Catalysed by alanine-glyoxylate transaminase / serine-glyoxylate transaminase / serine-pyruvate transaminase: CLUG_05523.
Alternative to step 5: Glyoxylate => Glycine. L-Alanine + Glyoxylate <=> Pyruvate + Glycine (R00369, EC 2.6.1.44). Catalysed by alanine-glyoxylate transaminase / serine-glyoxylate transaminase / serine-pyruvate transaminase: CLUG_05523.
(6) Glycine <=> L-Serine. 5,10-Methylenetetrahydrofolate + Glycine + H2O <=> Tetrahydrofolate + L-Serine (R00945, EC 2.1.2.1). Catalysed by glycine hydroxymethyltransferase: CLUG_02101, CLUG_02978.
(7) L-Serine + Glyoxylate <=> Hydroxypyruvate + Glycine (R00588, EC 2.6.1.45). Catalysed by alanine-glyoxylate transaminase / serine-glyoxylate transaminase / serine-pyruvate transaminase: CLUG_05523.
(8) Hydroxypyruvate <=> D-Glycerate. D-Glycerate + NAD+ <=> Hydroxypyruvate + NADH + H+ (R01388, EC 1.1.1.26). Catalysed by glyoxylate reductase: CLUG_02527.
(9) D-Glycerate <=> 3-Phospho-D-glycerate. ATP + D-Glycerate <=> ADP + 3-Phospho-D-glycerate (R01514, EC 2.7.1.31). Catalysed by D-glycerate 3-kinase: CLUG_04152.
(10) From the product of step 7: Glycine <=> Ammonia. Glycine + Tetrahydrofolate + NAD+ <=> 5,10-Methylenetetrahydrofolate + Ammonia + CO2 + NADH + H+ (R01221, EC 1.4.1.27). Catalysed by glycine cleavage system P protein (glycine dehydrogenase): CLUG_00179; dihydrolipoyl dehydrogenase: CLUG_01686; glycine cleavage system T protein (aminomethyltransferase): CLUG_03792; glycine cleavage system H protein: CLUG_03235.

Riboflavin biosynthesis, plants and bacteria, GTP => riboflavin/FMN/FAD (module M00125, partly present)
(1) GTP <=> 2,5-Diamino-6-(5-phospho-D-ribosylamino)pyrimidin-4(3H)-one. GTP + 4 H2O <=> Formate + 2,5-Diamino-6-(5-phospho-D-ribosylamino)pyrimidin-4(3H)-one + 2 Orthophosphate (R00425, EC 3.5.4.25). Catalysed by GTP cyclohydrolase II: CLUG_01880.
(2) 2,5-Diamino-6-(5-phospho-D-ribosylamino)pyrimidin-4(3H)-one <=> 5-Amino-6-(5'-phosphoribosylamino)uracil. Reaction R03459. No gene is listed for this step.
(3) 5-Amino-6-(5'-phosphoribosylamino)uracil <=> 5-Amino-6-(5'-phospho-D-ribitylamino)uracil. Reaction R03458. No gene is listed for this step.
(4) 5-Amino-6-(5'-phospho-D-ribitylamino)uracil <=> 5-Amino-6-(1-D-ribitylamino)uracil. Reaction R07280. No gene is listed for this step.
(5) New starting compound: D-Ribulose 5-phosphate <=> L-3,4-Dihydroxybutan-2-one 4-phosphate. D-Ribulose 5-phosphate <=> L-3,4-Dihydroxybutan-2-one 4-phosphate + Formate (R07281, EC 4.1.99.12). Catalysed by 3,4-dihydroxy 2-butanone 4-phosphate synthase: CLUG_04728.
(6) 5-Amino-6-(1-D-ribitylamino)uracil + L-3,4-Dihydroxybutan-2-one 4-phosphate <=> 6,7-Dimethyl-8-(D-ribityl)lumazine. 5-Amino-6-(1-D-ribitylamino)uracil + L-3,4-Dihydroxybutan-2-one 4-phosphate <=> 6,7-Dimethyl-8-(D-ribityl)lumazine + 2 H2O + Orthophosphate (R04457, EC 2.5.1.78). Catalysed by 6,7-dimethyl-8-ribityllumazine synthase: CLUG_02220.
(7) 6,7-Dimethyl-8-(D-ribityl)lumazine <=> Riboflavin. 2 6,7-Dimethyl-8-(D-ribityl)lumazine <=> Riboflavin + 5-Amino-6-(1-D-ribitylamino)uracil (R00066, EC 2.5.1.9). Catalysed by riboflavin synthase: CLUG_04888.
(8) Riboflavin <=> FMN. ATP + Riboflavin <=> ADP + FMN (R00549, EC 2.7.1.26). Catalysed by riboflavin kinase: CLUG_02107.
(9) FMN <=> FAD. ATP + FMN <=> Diphosphate + FAD (R00161, EC 2.7.7.2). Catalysed by FAD synthetase: CLUG_01280.

Siroheme biosynthesis, glutamyl-tRNA => siroheme (module M00846, partly present)
(1) L-Glutamyl-tRNA(Glu) <=> (S)-4-Amino-5-oxopentanoate. Reaction R04109. No gene is listed for this step.
(2) (S)-4-Amino-5-oxopentanoate <=> 5-Aminolevulinate. Reaction R02272. No gene is listed for this step.
(3) 5-Aminolevulinate <=> Porphobilinogen. Reaction R00036 (CLUG_01887), as in step 2 of module M00868.
(4) Porphobilinogen <=> Hydroxymethylbilane. Reaction R00084 (CLUG_05121), as in step 3 of module M00868.
(5) Hydroxymethylbilane <=> Uroporphyrinogen III. Reaction R03165 (CLUG_00610), as in step 4 of module M00868.
(6) Uroporphyrinogen III <=> Precorrin 2. 2 S-Adenosyl-L-methionine + Uroporphyrinogen III <=> 2 S-Adenosyl-L-homocysteine + Precorrin 2 (R03194, EC 2.1.1.107). Catalysed by uroporphyrin-III C-methyltransferase: CLUG_05537.
(7) Precorrin 2 <=> Sirohydrochlorin. Precorrin 2 + NAD+ <=> Sirohydrochlorin + NADH + H+ (R03947, EC 1.3.1.76). Catalysed by precorrin-2 dehydrogenase / sirohydrochlorin ferrochelatase: CLUG_05268.
(8) Sirohydrochlorin <=> Siroheme. Siroheme + 2 H+ <=> Fe2+ + Sirohydrochlorin (R02864, EC 4.99.1.4). Catalysed by precorrin-2 dehydrogenase / sirohydrochlorin ferrochelatase: CLUG_05268.

Pantothenate biosynthesis, valine/L-aspartate => pantothenate (module M00119, partly present)
(1) L-Valine <=> 3-Methyl-2-oxobutanoic acid. Reaction R01214 (CLUG_00446), as in step 5 of module M00019.
(2) 3-Methyl-2-oxobutanoic acid <=> 2-Dehydropantoate. 5,10-Methylenetetrahydrofolate + 3-Methyl-2-oxobutanoic acid + H2O <=> Tetrahydrofolate + 2-Dehydropantoate (R01226, EC 2.1.2.11). Catalysed by 3-methyl-2-oxobutanoate hydroxymethyltransferase: CLUG_04104.
